Organism: Filifactor alocis ATCC 35896
Category: Metabolite Pathway / Metabolic
Propagated by homology from SMP0000853

## Description
The biosynthesis of glutathione starts with the introduction of L-glutamic acid through either a glutamate:sodium symporter, glutamate / aspartate : H+ symporter GltP or a glutamate / aspartate ABC transporter. Once in the cytoplasm, L-glutamice acid reacts with L-cysteine through an ATP glutamate-cysteine ligase resulting in gamma-glutamylcysteine. This compound reacts which Glycine through an ATP driven glutathione synthetase thus catabolizing Glutathione. This compound is metabolized through a spontaneous reaction with an oxidized glutaredoxin resulting in a reduced glutaredoxin and an oxidized glutathione. This compound is reduced by a NADPH glutathione reductase resulting in a glutathione. Glutathione can then be degraded into various different glutathione containing compounds by reacting with a napthalene or Bromobenzene-2,3-oxide through a glutathione S-transferase.

Pathway: Glutathione Metabolism (SMP0436865)